Pathway: Metabolic pathways - Chlamydia trachomatis RC-L2(s)/3 (part 1 of 3)
KEGG pathway ctrw01100
Organism: Chlamydia trachomatis RC-L2(s)/3 (Prokaryotes > Bacteria > Chlamydiota > Chlamydia)
Derived from the reference map by orthology, which does not show that the pathway is active here.
Class: Pathway map

## Fatty acid biosynthesis, elongation (module M00083, complete in this genome)
(1) Acetyl-[acyl-carrier protein] + Malonyl-[acyl-carrier protein] <=> Acetoacetyl-[acp]. Acetyl-[acyl-carrier protein] + Malonyl-[acyl-carrier protein] <=> Acetoacetyl-[acp] + CO2 + Acyl-carrier protein (R04355, EC 2.3.1.179). Catalysed by 3-oxoacyl-[acyl-carrier-protein] synthase II: CTRC3_04120.
(2) Acetoacetyl-[acp] <=> (3R)-3-Hydroxybutanoyl-[acyl-carrier protein]. (3R)-3-Hydroxybutanoyl-[acyl-carrier protein] + NADP+ <=> Acetoacetyl-[acp] + NADPH + H+ (R04533, EC 1.1.1.100). Catalysed by 3-oxoacyl-[acyl-carrier protein] reductase: fabG (CTRC3_01240).
(3) (3R)-3-Hydroxybutanoyl-[acyl-carrier protein] <=> But-2-enoyl-[acyl-carrier protein]. (3R)-3-Hydroxybutanoyl-[acyl-carrier protein] <=> But-2-enoyl-[acyl-carrier protein] + H2O (R04428, EC 4.2.1.59). Catalysed by 3-hydroxyacyl-[acyl-carrier-protein] dehydratase: fabZ (CTRC3_02835).
(4) But-2-enoyl-[acyl-carrier protein] <=> Butyryl-[acp]. Butyryl-[acp] + NAD+ <=> But-2-enoyl-[acyl-carrier protein] + NADH + H+ (R04429, EC 1.3.1.9). Catalysed by enoyl-[acyl-carrier protein] reductase I: CTRC3_00545. Alternatively: Butyryl-[acp] + NADP+ <=> But-2-enoyl-[acyl-carrier protein] + NADPH + H+ (R04430, EC 1.3.1.10). Catalysed by enoyl-[acyl-carrier protein] reductase I: CTRC3_00545.
(5) Butyryl-[acp] + Malonyl-[acyl-carrier protein] <=> 3-Oxohexanoyl-[acp]. Butyryl-[acp] + Malonyl-[acyl-carrier protein] <=> 3-Oxohexanoyl-[acp] + CO2 + Acyl-carrier protein (R04952, EC 2.3.1.179). Catalysed by 3-oxoacyl-[acyl-carrier-protein] synthase II: CTRC3_04120.
(6) 3-Oxohexanoyl-[acp] <=> (3R)-3-Hydroxyhexanoyl-[acyl-carrier protein]. (3R)-3-Hydroxyhexanoyl-[acyl-carrier protein] + NADP+ <=> 3-Oxohexanoyl-[acp] + NADPH + H+ (R04953, EC 1.1.1.100). Catalysed by 3-oxoacyl-[acyl-carrier protein] reductase: fabG.
(7) (3R)-3-Hydroxyhexanoyl-[acyl-carrier protein] <=> trans-Hex-2-enoyl-[acp]. (3R)-3-Hydroxyhexanoyl-[acyl-carrier protein] <=> trans-Hex-2-enoyl-[acp] + H2O (R04954, EC 4.2.1.59). Catalysed by 3-hydroxyacyl-[acyl-carrier-protein] dehydratase: fabZ.
(8) trans-Hex-2-enoyl-[acp] <=> Hexanoyl-[acp]. Hexanoyl-[acp] + NAD+ <=> trans-Hex-2-enoyl-[acp] + NADH + H+ (R04955, EC 1.3.1.9). Catalysed by enoyl-[acyl-carrier protein] reductase I: CTRC3_00545. Alternatively: Hexanoyl-[acp] + NADP+ <=> trans-Hex-2-enoyl-[acp] + NADPH + H+ (R04956, EC 1.3.1.10). Catalysed by enoyl-[acyl-carrier protein] reductase I: CTRC3_00545.
(9) Hexanoyl-[acp] + Malonyl-[acyl-carrier protein] <=> 3-Oxooctanoyl-[acp]. Hexanoyl-[acp] + Malonyl-[acyl-carrier protein] <=> 3-Oxooctanoyl-[acp] + CO2 + Acyl-carrier protein (R04957, EC 2.3.1.179). Catalysed by 3-oxoacyl-[acyl-carrier-protein] synthase II: CTRC3_04120.
(10) 3-Oxooctanoyl-[acp] <=> (3R)-3-Hydroxyoctanoyl-[acyl-carrier protein]. (3R)-3-Hydroxyoctanoyl-[acyl-carrier protein] + NADP+ <=> 3-Oxooctanoyl-[acp] + NADPH + H+ (R04536, EC 1.1.1.100). Catalysed by 3-oxoacyl-[acyl-carrier protein] reductase: fabG.
(11) (3R)-3-Hydroxyoctanoyl-[acyl-carrier protein] <=> trans-Oct-2-enoyl-[acp]. (3R)-3-Hydroxyoctanoyl-[acyl-carrier protein] <=> trans-Oct-2-enoyl-[acp] + H2O (R04537, EC 4.2.1.59). Catalysed by 3-hydroxyacyl-[acyl-carrier-protein] dehydratase: fabZ.
(12) trans-Oct-2-enoyl-[acp] <=> Octanoyl-[acp]. Octanoyl-[acp] + NAD+ <=> trans-Oct-2-enoyl-[acp] + NADH + H+ (R04958, EC 1.3.1.9). Catalysed by enoyl-[acyl-carrier protein] reductase I: CTRC3_00545. Alternatively: Octanoyl-[acp] + NADP+ <=> trans-Oct-2-enoyl-[acp] + NADPH + H+ (R04959, EC 1.3.1.10). Catalysed by enoyl-[acyl-carrier protein] reductase I: CTRC3_00545.
(13) Octanoyl-[acp] + Malonyl-[acyl-carrier protein] <=> 3-Oxodecanoyl-[acp]. Octanoyl-[acp] + Malonyl-[acyl-carrier protein] <=> 3-Oxodecanoyl-[acp] + CO2 + Acyl-carrier protein (R04960, EC 2.3.1.179). Catalysed by 3-oxoacyl-[acyl-carrier-protein] synthase II: CTRC3_04120.
(14) 3-Oxodecanoyl-[acp] <=> (3R)-3-Hydroxydecanoyl-[acyl-carrier protein]. (3R)-3-Hydroxydecanoyl-[acyl-carrier protein] + NADP+ <=> 3-Oxodecanoyl-[acp] + NADPH (R04534, EC 1.1.1.100). Catalysed by 3-oxoacyl-[acyl-carrier protein] reductase: fabG.
(15) (3R)-3-Hydroxydecanoyl-[acyl-carrier protein] <=> trans-Dec-2-enoyl-[acp]. (3R)-3-Hydroxydecanoyl-[acyl-carrier protein] <=> trans-Dec-2-enoyl-[acp] + H2O (R04535, EC 4.2.1.59). Catalysed by 3-hydroxyacyl-[acyl-carrier-protein] dehydratase: fabZ.
(16) trans-Dec-2-enoyl-[acp] <=> Decanoyl-[acp]. Decanoyl-[acp] + NAD+ <=> trans-Dec-2-enoyl-[acp] + NADH + H+ (R04961, EC 1.3.1.9). Catalysed by enoyl-[acyl-carrier protein] reductase I: CTRC3_00545. Alternatively: Decanoyl-[acp] + NADP+ <=> trans-Dec-2-enoyl-[acp] + NADPH + H+ (R04962, EC 1.3.1.10). Catalysed by enoyl-[acyl-carrier protein] reductase I: CTRC3_00545.
(17) Decanoyl-[acp] + Malonyl-[acyl-carrier protein] <=> 3-Oxododecanoyl-[acp]. Decanoyl-[acp] + Malonyl-[acyl-carrier protein] <=> 3-Oxododecanoyl-[acp] + CO2 + Acyl-carrier protein (R04963, EC 2.3.1.179). Catalysed by 3-oxoacyl-[acyl-carrier-protein] synthase II: CTRC3_04120.
(18) 3-Oxododecanoyl-[acp] <=> (3R)-3-Hydroxydodecanoyl-[acyl-carrier protein]. (3R)-3-Hydroxydodecanoyl-[acyl-carrier protein] + NADP+ <=> 3-Oxododecanoyl-[acp] + NADPH + H+ (R04964, EC 1.1.1.100). Catalysed by 3-oxoacyl-[acyl-carrier protein] reductase: fabG.
(19) (3R)-3-Hydroxydodecanoyl-[acyl-carrier protein] <=> trans-Dodec-2-enoyl-[acp]. (3R)-3-Hydroxydodecanoyl-[acyl-carrier protein] <=> trans-Dodec-2-enoyl-[acp] + H2O (R04965, EC 4.2.1.59). Catalysed by 3-hydroxyacyl-[acyl-carrier-protein] dehydratase: fabZ.
(20) trans-Dodec-2-enoyl-[acp] <=> Dodecanoyl-[acyl-carrier protein]. Dodecanoyl-[acyl-carrier protein] + NAD+ <=> trans-Dodec-2-enoyl-[acp] + NADH + H+ (R04724, EC 1.3.1.9). Catalysed by enoyl-[acyl-carrier protein] reductase I: CTRC3_00545. Alternatively: Dodecanoyl-[acyl-carrier protein] + NADP+ <=> trans-Dodec-2-enoyl-[acp] + NADPH + H+ (R04725, EC 1.3.1.10). Catalysed by enoyl-[acyl-carrier protein] reductase I: CTRC3_00545.
(21) Dodecanoyl-[acyl-carrier protein] + Malonyl-[acyl-carrier protein] <=> 3-Oxotetradecanoyl-[acp]. Dodecanoyl-[acyl-carrier protein] + Malonyl-[acyl-carrier protein] <=> 3-Oxotetradecanoyl-[acp] + CO2 + Acyl-carrier protein (R04726, EC 2.3.1.179). Catalysed by 3-oxoacyl-[acyl-carrier-protein] synthase II: CTRC3_04120.
(22) 3-Oxotetradecanoyl-[acp] <=> (3R)-3-Hydroxytetradecanoyl-[acyl-carrier protein]. (3R)-3-Hydroxytetradecanoyl-[acyl-carrier protein] + NADP+ <=> 3-Oxotetradecanoyl-[acp] + NADPH + H+ (R04566, EC 1.1.1.100). Catalysed by 3-oxoacyl-[acyl-carrier protein] reductase: fabG.
(23) (3R)-3-Hydroxytetradecanoyl-[acyl-carrier protein] <=> trans-Tetradec-2-enoyl-[acp]. (3R)-3-Hydroxytetradecanoyl-[acyl-carrier protein] <=> trans-Tetradec-2-enoyl-[acp] + H2O (R04568, EC 4.2.1.59). Catalysed by 3-hydroxyacyl-[acyl-carrier-protein] dehydratase: fabZ.
(24) trans-Tetradec-2-enoyl-[acp] <=> Tetradecanoyl-[acp]. Tetradecanoyl-[acp] + NAD+ <=> trans-Tetradec-2-enoyl-[acp] + NADH + H+ (R04966, EC 1.3.1.9). Catalysed by enoyl-[acyl-carrier protein] reductase I: CTRC3_00545. Alternatively: Tetradecanoyl-[acp] + NADP+ <=> trans-Tetradec-2-enoyl-[acp] + NADPH + H+ (R04967, EC 1.3.1.10). Catalysed by enoyl-[acyl-carrier protein] reductase I: CTRC3_00545.
(25) Tetradecanoyl-[acp] + Malonyl-[acyl-carrier protein] <=> 3-Oxohexadecanoyl-[acp]. Tetradecanoyl-[acp] + Malonyl-[acyl-carrier protein] <=> 3-Oxohexadecanoyl-[acp] + CO2 + Acyl-carrier protein (R04968, EC 2.3.1.179). Catalysed by 3-oxoacyl-[acyl-carrier-protein] synthase II: CTRC3_04120.
(26) 3-Oxohexadecanoyl-[acp] <=> (3R)-3-Hydroxypalmitoyl-[acyl-carrier protein]. (3R)-3-Hydroxypalmitoyl-[acyl-carrier protein] + NADP+ <=> 3-Oxohexadecanoyl-[acp] + NADPH + H+ (R04543, EC 1.1.1.100). Catalysed by 3-oxoacyl-[acyl-carrier protein] reductase: fabG.
(27) (3R)-3-Hydroxypalmitoyl-[acyl-carrier protein] <=> trans-Hexadec-2-enoyl-[acp]. (3R)-3-Hydroxypalmitoyl-[acyl-carrier protein] <=> trans-Hexadec-2-enoyl-[acp] + H2O (R04544, EC 4.2.1.59). Catalysed by 3-hydroxyacyl-[acyl-carrier-protein] dehydratase: fabZ.
(28) trans-Hexadec-2-enoyl-[acp] <=> Hexadecanoyl-[acp]. Hexadecanoyl-[acp] + NAD+ <=> trans-Hexadec-2-enoyl-[acp] + NADH + H+ (R04969, EC 1.3.1.9). Catalysed by enoyl-[acyl-carrier protein] reductase I: CTRC3_00545. Alternatively: Hexadecanoyl-[acp] + NADP+ <=> trans-Hexadec-2-enoyl-[acp] + NADPH + H+ (R04970, EC 1.3.1.10). Catalysed by enoyl-[acyl-carrier protein] reductase I: CTRC3_00545.

## Pentose phosphate pathway (Pentose phosphate cycle) (module M00004, complete in this genome)
(1) beta-D-Glucose 6-phosphate <=> D-Glucono-1,5-lactone 6-phosphate. beta-D-Glucose 6-phosphate + NADP+ <=> D-Glucono-1,5-lactone 6-phosphate + NADPH + H+ (R02736, EC 1.1.1.363, 1.1.1.49). Catalysed by glucose-6-phosphate 1-dehydrogenase: CTRC3_00975. Alternatively: beta-D-Glucose 6-phosphate + NAD+ <=> D-Glucono-1,5-lactone 6-phosphate + NADH + H+ (R10907, EC 1.1.1.363). Catalysed by glucose-6-phosphate 1-dehydrogenase: CTRC3_00975.
(2) D-Glucono-1,5-lactone 6-phosphate <=> 6-Phospho-D-gluconate. D-Glucono-1,5-lactone 6-phosphate + H2O <=> 6-Phospho-D-gluconate (R02035, EC 3.1.1.31). Catalysed by 6-phosphogluconolactonase: CTRC3_00980.
(3) 6-Phospho-D-gluconate <=> D-Ribulose 5-phosphate. 6-Phospho-D-gluconate + NADP+ <=> D-Ribulose 5-phosphate + CO2 + NADPH + H+ (R01528, EC 1.1.1.44). Catalysed by 6-phosphogluconate dehydrogenase: CTRC3_00335. Alternatively: 6-Phospho-D-gluconate + NAD+ <=> D-Ribulose 5-phosphate + CO2 + NADH + H+ (R10221, EC 1.1.1.343). Catalysed by 6-phosphogluconate dehydrogenase: CTRC3_00335.
(4) D-Ribulose 5-phosphate <=> D-Xylulose 5-phosphate (R01529, EC 5.1.3.1). Catalysed by ribulose-phosphate 3-epimerase: CTRC3_00640.
(5) From the product of step 3: D-Ribulose 5-phosphate <=> D-Ribose 5-phosphate. D-Ribose 5-phosphate <=> D-Ribulose 5-phosphate (R01056, EC 5.3.1.6). Catalysed by ribose 5-phosphate isomerase A: CTRC3_01115.
(6) D-Ribose 5-phosphate + D-Xylulose 5-phosphate <=> Sedoheptulose 7-phosphate + D-Glyceraldehyde 3-phosphate. Sedoheptulose 7-phosphate + D-Glyceraldehyde 3-phosphate <=> D-Ribose 5-phosphate + D-Xylulose 5-phosphate (R01641, EC 2.2.1.1). Catalysed by transketolase: CTRC3_04015.
(7) Sedoheptulose 7-phosphate + D-Glyceraldehyde 3-phosphate <=> D-Erythrose 4-phosphate + D-Fructose 6-phosphate (R08575, EC 2.2.1.2). Catalysed by transaldolase: CTRC3_01625.
(8) D-Erythrose 4-phosphate + D-Xylulose 5-phosphate <=> D-Fructose 6-phosphate + D-Glyceraldehyde 3-phosphate. D-Fructose 6-phosphate + D-Glyceraldehyde 3-phosphate <=> D-Erythrose 4-phosphate + D-Xylulose 5-phosphate (R01067, EC 2.2.1.1). Catalysed by transketolase: CTRC3_04015.
(9) D-Fructose 6-phosphate <=> alpha-D-Glucose 6-phosphate. alpha-D-Glucose 6-phosphate <=> D-Fructose 6-phosphate (R13199, EC 5.3.1.9). Catalysed by glucose-6-phosphate isomerase: pgi (CTRC3_02000).
(10) alpha-D-Glucose 6-phosphate <=> beta-D-Glucose 6-phosphate (R02739, EC 5.3.1.9). Catalysed by glucose-6-phosphate isomerase: pgi.

## Heme biosynthesis, plants and bacteria, glutamate => heme (module M00121, complete in this genome)
(1) L-Glutamate <=> L-Glutamyl-tRNA(Glu). tRNA(Glu) + L-Glutamate + ATP <=> L-Glutamyl-tRNA(Glu) + Diphosphate + AMP (R05578, EC 6.1.1.17). Catalysed by glutamyl-tRNA synthetase: gltX (CTRC3_02360).
(2) L-Glutamyl-tRNA(Glu) <=> (S)-4-Amino-5-oxopentanoate. L-Glutamyl-tRNA(Glu) + NADPH + H+ <=> (S)-4-Amino-5-oxopentanoate + tRNA(Glu) + NADP+ (R04109, EC 1.2.1.70). Catalysed by glutamyl-tRNA reductase: hemA (CTRC3_03535).
(3) (S)-4-Amino-5-oxopentanoate <=> 5-Aminolevulinate. 5-Aminolevulinate <=> (S)-4-Amino-5-oxopentanoate (R02272, EC 5.4.3.8). Catalysed by glutamate-1-semialdehyde 2,1-aminomutase: CTRC3_01100.
(4) 5-Aminolevulinate <=> Porphobilinogen. 2 5-Aminolevulinate <=> Porphobilinogen + 2 H2O (R00036, EC 4.2.1.24). Catalysed by porphobilinogen synthase: CTRC3_03370.
(5) Porphobilinogen <=> Hydroxymethylbilane. 4 Porphobilinogen + H2O <=> Hydroxymethylbilane + 4 Ammonia (R00084, EC 2.5.1.61). Catalysed by hydroxymethylbilane synthase: CTRC3_01555.
(6) Hydroxymethylbilane <=> Uroporphyrinogen III. Hydroxymethylbilane <=> Uroporphyrinogen III + H2O (R03165, EC 4.2.1.75). Catalysed by uroporphyrinogen-III synthase: hemD (CTRC3_02295).
(7) Uroporphyrinogen III <=> Coproporphyrinogen III. Uroporphyrinogen III <=> Coproporphyrinogen III + 4 CO2 (R03197, EC 4.1.1.37). Catalysed by uroporphyrinogen decarboxylase: hemE (CTRC3_03995).
(8) Coproporphyrinogen III <=> Protoporphyrinogen IX. Coproporphyrinogen III + 2 S-Adenosyl-L-methionine <=> Protoporphyrinogen IX + 2 CO2 + 2 L-Methionine + 2 5'-Deoxyadenosine (R06895, EC 1.3.98.3). Catalysed by oxygen-independent coproporphyrinogen III oxidase: CTRC3_03990.
(9) Protoporphyrinogen IX <=> Protoporphyrin. Protoporphyrinogen IX + 3 Oxygen <=> Protoporphyrin + 3 Hydrogen peroxide (R03222, EC 1.3.3.4). Catalysed by protoporphyrinogen/coproporphyrinogen III oxidase: CTRC3_03985.
(10) Protoporphyrin <=> Heme. Protoporphyrin + Fe2+ <=> Heme + 2 H+ (R00310, EC 4.98.1.1). Catalysed by protoporphyrin/coproporphyrin ferrochelatase: hemH (CTRC3_02590).

## Tetrahydrofolate biosynthesis, mediated by ribA and trpF, GTP => THF (module M00840, complete in this genome)
(1) GTP <=> 2,5-Diamino-6-(5-phospho-D-ribosylamino)pyrimidin-4(3H)-one. GTP + 4 H2O <=> Formate + 2,5-Diamino-6-(5-phospho-D-ribosylamino)pyrimidin-4(3H)-one + 2 Orthophosphate (R00425, EC 3.5.4.25). Catalysed by 3,4-dihydroxy 2-butanone 4-phosphate synthase / GTP cyclohydrolase II: CTRC3_03905.
(2) 2,5-Diamino-6-(5-phospho-D-ribosylamino)pyrimidin-4(3H)-one <=> Dihydroneopterin phosphate. 2,5-Diamino-6-(5-phospho-D-ribosylamino)pyrimidin-4(3H)-one <=> Dihydroneopterin phosphate + H2O (R11072, EC 4.2.1.160). Catalysed by 2,5-diamino-6-(5-phospho-D-ribosylamino)pyrimidin-4(3H)-one isomerase/dehydratase: CTRC3_01715.
(3) Dihydroneopterin phosphate <=> 7,8-Dihydroneopterin. Reaction R04621. No gene is listed for this step.
(4) 7,8-Dihydroneopterin <=> 6-(Hydroxymethyl)-7,8-dihydropterin. 7,8-Dihydroneopterin <=> Glycolaldehyde + 6-(Hydroxymethyl)-7,8-dihydropterin (R03504, EC 4.1.2.25). Catalysed by 7,8-dihydroneopterin aldolase/epimerase/oxygenase: CTRC3_03265.
(5) 6-(Hydroxymethyl)-7,8-dihydropterin <=> 6-Hydroxymethyl-7,8-dihydropterin diphosphate. ATP + 6-(Hydroxymethyl)-7,8-dihydropterin <=> AMP + 6-Hydroxymethyl-7,8-dihydropterin diphosphate (R03503, EC 2.7.6.3). Catalysed by 2-amino-4-hydroxy-6-hydroxymethyldihydropteridine diphosphokinase / dihydropteroate synthase: CTRC3_03260.
(6) From the product of step 4: 6-(Hydroxymethyl)-7,8-dihydropterin <=> Dihydropteroate. 6-(Hydroxymethyl)-7,8-dihydropterin + 4-Aminobenzoate <=> Dihydropteroate + H2O (R03066, EC 2.5.1.15). Catalysed by 2-amino-4-hydroxy-6-hydroxymethyldihydropteridine diphosphokinase / dihydropteroate synthase: CTRC3_03260.
(7) From the product of step 5: 6-Hydroxymethyl-7,8-dihydropterin diphosphate <=> Dihydropteroate. 6-Hydroxymethyl-7,8-dihydropterin diphosphate + 4-Aminobenzoate <=> Diphosphate + Dihydropteroate (R03067, EC 2.5.1.15). Catalysed by 2-amino-4-hydroxy-6-hydroxymethyldihydropteridine diphosphokinase / dihydropteroate synthase: CTRC3_03260.
(8) Dihydropteroate <=> Dihydrofolate. ATP + Dihydropteroate + L-Glutamate <=> ADP + Orthophosphate + Dihydrofolate (R02237, EC 6.3.2.12, 6.3.2.17). Catalysed by dihydrofolate synthase / folylpolyglutamate synthase: CTRC3_03250.
(9) Dihydrofolate <=> Tetrahydrofolate. Tetrahydrofolate + NAD+ <=> Dihydrofolate + NADH + H+ (R00936, EC 1.5.1.3). Catalysed by dihydrofolate reductase: CTRC3_03255. Alternatively: Tetrahydrofolate + NADP+ <=> Dihydrofolate + NADPH + H+ (R00939, EC 1.5.1.3). Catalysed by dihydrofolate reductase: CTRC3_03255.

## Deoxyribonucleotide biosynthesis, ADP/GDP/CDP/UDP => dATP/dGTP/dCTP/dUTP (module M00053, complete in this genome)
(1) ADP <=> dADP. dADP + Thioredoxin disulfide + H2O <=> Thioredoxin + ADP (R02017, EC 1.17.4.1). Catalysed by ribonucleoside-diphosphate reductase alpha chain: CTRC3_04445; ribonucleoside-diphosphate reductase beta chain: CTRC3_04450.
(2) dADP <=> dATP. ATP + dADP <=> ADP + dATP (R01137, EC 2.7.4.6). Catalysed by nucleoside-diphosphate kinase: ndk (CTRC3_02675).
(3) New starting compound: GDP <=> dGDP. dGDP + Thioredoxin disulfide + H2O <=> GDP + Thioredoxin (R02019, EC 1.17.4.1). Catalysed by ribonucleoside-diphosphate reductase alpha chain: CTRC3_04445; ribonucleoside-diphosphate reductase beta chain: CTRC3_04450.
(4) dGDP <=> dGTP. ATP + dGDP <=> ADP + dGTP (R01857, EC 2.7.4.6). Catalysed by nucleoside-diphosphate kinase: ndk.
(5) New starting compound: CDP <=> dCDP. dCDP + Thioredoxin disulfide + H2O <=> Thioredoxin + CDP (R02024, EC 1.17.4.1). Catalysed by ribonucleoside-diphosphate reductase alpha chain: CTRC3_04445; ribonucleoside-diphosphate reductase beta chain: CTRC3_04450.
(6) dCDP <=> dCTP. ATP + dCDP <=> ADP + dCTP (R02326, EC 2.7.4.6). Catalysed by nucleoside-diphosphate kinase: ndk.
(7) New starting compound: UDP <=> dUDP. dUDP + Thioredoxin disulfide + H2O <=> Thioredoxin + UDP (R02018, EC 1.17.4.1). Catalysed by ribonucleoside-diphosphate reductase alpha chain: CTRC3_04445; ribonucleoside-diphosphate reductase beta chain: CTRC3_04450.
(8) dUDP <=> dUTP. ATP + dUDP <=> ADP + dUTP (R02331, EC 2.7.4.6). Catalysed by nucleoside-diphosphate kinase: ndk.

## Shikimate pathway, phosphoenolpyruvate + erythrose-4P => chorismate (module M00022, complete in this genome)
(1) Phosphoenolpyruvate + D-Erythrose 4-phosphate <=> 2-Dehydro-3-deoxy-D-arabino-heptonate 7-phosphate. Phosphoenolpyruvate + D-Erythrose 4-phosphate + H2O <=> 2-Dehydro-3-deoxy-D-arabino-heptonate 7-phosphate + Orthophosphate (R01826, EC 2.5.1.54). Catalysed by 3-deoxy-7-phosphoheptulonate synthase: CTRC3_02020.
(2) 2-Dehydro-3-deoxy-D-arabino-heptonate 7-phosphate <=> 3-Dehydroquinate. 2-Dehydro-3-deoxy-D-arabino-heptonate 7-phosphate <=> 3-Dehydroquinate + Orthophosphate (R03083, EC 4.2.3.4). Catalysed by 3-dehydroquinate synthase: aroB (CTRC3_01955).
(3) 3-Dehydroquinate <=> 3-Dehydroshikimate. 3-Dehydroquinate <=> 3-Dehydroshikimate + H2O (R03084, EC 4.2.1.10). Catalysed by 3-dehydroquinate dehydratase / shikimate dehydrogenase: aroDE (CTRC3_01960).
(4) 3-Dehydroshikimate <=> Shikimate. Shikimate + NADP+ <=> 3-Dehydroshikimate + NADPH + H+ (R02413, EC 1.1.1.25). Catalysed by 3-dehydroquinate dehydratase / shikimate dehydrogenase: aroDE.
(5) Shikimate <=> Shikimate 3-phosphate. ATP + Shikimate <=> ADP + Shikimate 3-phosphate (R02412, EC 2.7.1.71). Catalysed by shikimate kinase: CTRC3_01945.
(6) Shikimate 3-phosphate <=> 5-O-(1-Carboxyvinyl)-3-phosphoshikimate. Phosphoenolpyruvate + Shikimate 3-phosphate <=> Orthophosphate + 5-O-(1-Carboxyvinyl)-3-phosphoshikimate (R03460, EC 2.5.1.19). Catalysed by 3-phosphoshikimate 1-carboxyvinyltransferase: CTRC3_01940.
(7) 5-O-(1-Carboxyvinyl)-3-phosphoshikimate <=> Chorismate. 5-O-(1-Carboxyvinyl)-3-phosphoshikimate <=> Chorismate + Orthophosphate (R01714, EC 4.2.3.5). Catalysed by chorismate synthase: CTRC3_01950.

## UDP-MurNAc biosynthesis, Fru-6P => UDP-MurNAc (module M00995, complete in this genome)
(1) D-Fructose 6-phosphate <=> D-Glucosamine 6-phosphate. L-Glutamine + D-Fructose 6-phosphate <=> L-Glutamate + D-Glucosamine 6-phosphate (R00768, EC 2.6.1.16). Catalysed by glutamine---fructose-6-phosphate transaminase (isomerizing): CTRC3_04385.
(2) D-Glucosamine 6-phosphate <=> alpha-D-Glucosamine 1-phosphate. alpha-D-Glucosamine 1-phosphate <=> D-Glucosamine 6-phosphate (R02060, EC 5.4.2.10). Catalysed by phosphoglucosamine mutase: glmM (CTRC3_04380).
(3) alpha-D-Glucosamine 1-phosphate <=> N-Acetyl-alpha-D-glucosamine 1-phosphate. Acetyl-CoA + alpha-D-Glucosamine 1-phosphate <=> CoA + N-Acetyl-alpha-D-glucosamine 1-phosphate (R05332, EC 2.3.1.157). Catalysed by bifunctional UDP-N-acetylglucosamine pyrophosphorylase / glucosamine-1-phosphate N-acetyltransferase: CTRC3_03350.
(4) N-Acetyl-alpha-D-glucosamine 1-phosphate <=> UDP-N-acetyl-alpha-D-glucosamine. UTP + N-Acetyl-alpha-D-glucosamine 1-phosphate <=> Diphosphate + UDP-N-acetyl-alpha-D-glucosamine (R00416, EC 2.7.7.23). Catalysed by UDP-N-acetylglucosamine/UDP-N-acetylgalactosamine diphosphorylase: CTRC3_03815; bifunctional UDP-N-acetylglucosamine pyrophosphorylase / glucosamine-1-phosphate N-acetyltransferase: CTRC3_03350.
(5) UDP-N-acetyl-alpha-D-glucosamine <=> UDP-N-acetyl-3-(1-carboxyvinyl)-D-glucosamine. Phosphoenolpyruvate + UDP-N-acetyl-alpha-D-glucosamine <=> UDP-N-acetyl-3-(1-carboxyvinyl)-D-glucosamine + Orthophosphate (R00660, EC 2.5.1.7). Catalysed by UDP-N-acetylglucosamine 1-carboxyvinyltransferase: CTRC3_02420.
(6) UDP-N-acetyl-3-(1-carboxyvinyl)-D-glucosamine <=> UDP-N-acetylmuramate. UDP-N-acetylmuramate + NAD+ <=> UDP-N-acetyl-3-(1-carboxyvinyl)-D-glucosamine + NADH + H+ (R03191, EC 1.3.1.98). Catalysed by UDP-N-acetylmuramate dehydrogenase: murB (CTRC3_04465). Alternatively: UDP-N-acetylmuramate + NADP+ <=> UDP-N-acetyl-3-(1-carboxyvinyl)-D-glucosamine + NADPH + H+ (R03192, EC 1.3.1.98). Catalysed by UDP-N-acetylmuramate dehydrogenase: murB.

## Glycolysis, core module involving three-carbon compounds (module M00002, complete in this genome)
(1) Glycerone phosphate <=> D-Glyceraldehyde 3-phosphate. D-Glyceraldehyde 3-phosphate <=> Glycerone phosphate (R01015, EC 5.3.1.1). Catalysed by triosephosphate isomerase (TIM): tpiA (CTRC3_01720).
(2) D-Glyceraldehyde 3-phosphate <=> 3-Phospho-D-glyceroyl phosphate. D-Glyceraldehyde 3-phosphate + Orthophosphate + NAD+ <=> 3-Phospho-D-glyceroyl phosphate + NADH + H+ (R01061, EC 1.2.1.12). Catalysed by glyceraldehyde 3-phosphate dehydrogenase (phosphorylating): CTRC3_02700.
(3) 3-Phospho-D-glyceroyl phosphate <=> 3-Phospho-D-glycerate. ATP + 3-Phospho-D-glycerate <=> ADP + 3-Phospho-D-glyceroyl phosphate (R01512, EC 2.7.2.3). Catalysed by phosphoglycerate kinase: pgk (CTRC3_03700).
(4) 3-Phospho-D-glycerate <=> 2-Phospho-D-glycerate. 2-Phospho-D-glycerate <=> 3-Phospho-D-glycerate (R01518, EC 5.4.2.11). Catalysed by 2,3-bisphosphoglycerate-dependent phosphoglycerate mutase: CTRC3_03855.
(5) 2-Phospho-D-glycerate <=> Phosphoenolpyruvate. 2-Phospho-D-glycerate <=> Phosphoenolpyruvate + H2O (R00658, EC 4.2.1.11). Catalysed by enolase 1/2/3: eno (CTRC3_03115).
(6) Phosphoenolpyruvate <=> Pyruvate. ATP + Pyruvate <=> ADP + Phosphoenolpyruvate (R00200, EC 2.7.1.40). Catalysed by pyruvate kinase: CTRC3_01745.

## Pyrimidine ribonucleotide biosynthesis, UMP => UDP/UTP,CDP/CTP (module M00052, complete in this genome)
(1) UMP <=> UDP. ATP + UMP <=> ADP + UDP (R00158, EC 2.7.4.22). Catalysed by uridylate kinase: pyrH (CTRC3_03620).
(2) UDP <=> UTP. ATP + UDP <=> ADP + UTP (R00156, EC 2.7.4.6). Catalysed by nucleoside-diphosphate kinase: ndk.
(3) UTP <=> CTP. ATP + UTP + Ammonia <=> ADP + Orthophosphate + CTP (R00571, EC 6.3.4.2). Catalysed by CTP synthase: pyrG (CTRC3_00965). Alternatively: ATP + UTP + L-Glutamine + H2O <=> ADP + Orthophosphate + CTP + L-Glutamate (R00573, EC 6.3.4.2). Catalysed by CTP synthase: pyrG.
(4) CTP <=> CDP. ATP + CDP <=> ADP + CTP (R00570, EC 2.7.4.6). Catalysed by nucleoside-diphosphate kinase: ndk.

## Fatty acid biosynthesis, initiation (module M00082, complete in this genome)
(1) Acetyl-CoA <=> Malonyl-CoA. ATP + Acetyl-CoA + HCO3- <=> ADP + Orthophosphate + Malonyl-CoA (R00742, EC 6.4.1.2). Catalysed by acetyl-CoA carboxylase, biotin carboxylase subunit: CTRC3_00655; acetyl-CoA carboxylase carboxyl transferase subunit alpha: CTRC3_01385; acetyl-CoA carboxylase carboxyl transferase subunit beta: CTRC3_01525; acetyl-CoA carboxylase biotin carboxyl carrier protein: CTRC3_00650.
(2) Malonyl-CoA <=> Malonyl-[acyl-carrier protein]. Malonyl-CoA + Acyl-carrier protein <=> CoA + Malonyl-[acyl-carrier protein] (R01626, EC 2.3.1.39). Catalysed by [acyl-carrier-protein] S-malonyltransferase: CTRC3_01245.
(3) From the substrate of step 1: Acetyl-CoA <=> Acetyl-[acyl-carrier protein]. Reaction R01624. No gene is listed for this step.
(4) Acetyl-[acyl-carrier protein] + Malonyl-[acyl-carrier protein] <=> Acetoacetyl-[acp]. Reaction R04355 (CTRC3_04120), as in step 1 of module M00083.
Alternative to steps 3-4: Acetyl-CoA + Malonyl-[acyl-carrier protein] <=> Acetoacetyl-[acp]. Acetyl-CoA + Malonyl-[acyl-carrier protein] <=> Acetoacetyl-[acp] + CoA + CO2 (R10707, EC 2.3.1.180). Catalysed by 3-oxoacyl-[acyl-carrier-protein] synthase III: CTRC3_01250.

## Phosphatidylethanolamine (PE) biosynthesis, PA => PS => PE (module M00093, complete in this genome)
(1) Phosphatidate <=> CDP-diacylglycerol. CTP + Phosphatidate <=> Diphosphate + CDP-diacylglycerol (R01799, EC 2.7.7.41). Catalysed by phosphatidate cytidylyltransferase: CTRC3_02400.
(2) CDP-diacylglycerol <=> Phosphatidylserine. CDP-diacylglycerol + L-Serine <=> CMP + Phosphatidylserine (R01800, EC 2.7.8.8). Catalysed by CDP-diacylglycerol---serine O-phosphatidyltransferase: CTRC3_04440.
(3) Phosphatidylserine <=> Phosphatidylethanolamine. Phosphatidylserine <=> Phosphatidylethanolamine + CO2 (R02055, EC 4.1.1.65). Catalysed by phosphatidylserine decarboxylase: CTRC3_03730.

## Glycogen biosynthesis, glucose-1P => glycogen/starch (module M00854, complete in this genome)
(1) D-Glucose 1-phosphate <=> UDP-glucose. Reaction R00289. No gene is listed for this step.
(2) UDP-glucose <=> Amylose. Reaction R00292. No gene is listed for this step.
(3) From the substrate of step 1: D-Glucose 1-phosphate <=> ADP-glucose. ATP + D-Glucose 1-phosphate <=> Diphosphate + ADP-glucose (R00948, EC 2.7.7.27). Catalysed by glucose-1-phosphate adenylyltransferase: CTRC3_02610.
(4) ADP-glucose <=> Amylose. ADP-glucose + Amylose <=> ADP + Amylose (R02421, EC 2.4.1.21). Catalysed by starch synthase: glgA (CTRC3_04275).
(5) Amylose <=> Starch (R02110, EC 2.4.1.18). Catalysed by 1,4-alpha-glucan branching enzyme: CTRC3_04680.

## Reductive pentose phosphate cycle (Calvin cycle) (module M00165, partly present)
(1) CO2 + D-Ribulose 1,5-bisphosphate <=> 3-Phospho-D-glycerate. Reaction R00024. No gene is listed for this step.
(2) 3-Phospho-D-glycerate <=> 3-Phospho-D-glyceroyl phosphate. Reaction R01512 (pgk), as in step 3 of module M00002.
(3) 3-Phospho-D-glyceroyl phosphate <=> D-Glyceraldehyde 3-phosphate. Reaction R01061 (CTRC3_02700), as in step 2 of module M00002.
(4) D-Glyceraldehyde 3-phosphate <=> Glycerone phosphate. Reaction R01015 (tpiA), as in step 1 of module M00002.
(5) D-Glyceraldehyde 3-phosphate + Glycerone phosphate <=> D-Fructose 1,6-bisphosphate. D-Fructose 1,6-bisphosphate <=> Glycerone phosphate + D-Glyceraldehyde 3-phosphate (R01068, EC 4.1.2.13). Catalysed by fructose-bisphosphate aldolase, class I: CTRC3_01125.
(6) D-Fructose 1,6-bisphosphate <=> D-Fructose 6-phosphate. Reaction R00762. No gene is listed for this step.
(7) D-Fructose 6-phosphate + D-Glyceraldehyde 3-phosphate <=> D-Erythrose 4-phosphate + D-Xylulose 5-phosphate. Reaction R01067 (CTRC3_04015), as in step 8 of module M00004.
(8) D-Erythrose 4-phosphate + Glycerone phosphate <=> Sedoheptulose 1,7-bisphosphate. Sedoheptulose 1,7-bisphosphate <=> Glycerone phosphate + D-Erythrose 4-phosphate (R01829, EC 4.1.2.13). Catalysed by fructose-bisphosphate aldolase, class I: CTRC3_01125.
(9) From the product of step 7: D-Erythrose 4-phosphate + D-Fructose 6-phosphate <=> Sedoheptulose 7-phosphate + D-Glyceraldehyde 3-phosphate. Reaction R08575 (CTRC3_01625), as in step 7 of module M00004.
(10) From the product of step 8: Sedoheptulose 1,7-bisphosphate <=> Sedoheptulose 7-phosphate. Reaction R01845. No gene is listed for this step.
(11) Sedoheptulose 7-phosphate + D-Glyceraldehyde 3-phosphate <=> D-Ribose 5-phosphate + D-Xylulose 5-phosphate. Reaction R01641 (CTRC3_04015), as in step 6 of module M00004.
(12) D-Ribose 5-phosphate <=> D-Ribulose 5-phosphate. Reaction R01056 (CTRC3_01115), as in step 5 of module M00004.
(13) From the product of step 11: D-Xylulose 5-phosphate <=> D-Ribulose 5-phosphate. Reaction R01529 (CTRC3_00640), as in step 4 of module M00004.
(14) D-Ribulose 5-phosphate <=> D-Ribulose 1,5-bisphosphate. Reaction R01523. No gene is listed for this step.

## Riboflavin biosynthesis, plants and bacteria, GTP => riboflavin/FMN/FAD (module M00125, partly present)
(1) GTP <=> 2,5-Diamino-6-(5-phospho-D-ribosylamino)pyrimidin-4(3H)-one. Reaction R00425 (CTRC3_03905), as in step 1 of module M00840.
(2) 2,5-Diamino-6-(5-phospho-D-ribosylamino)pyrimidin-4(3H)-one <=> 5-Amino-6-(5'-phosphoribosylamino)uracil. 2,5-Diamino-6-(5-phospho-D-ribosylamino)pyrimidin-4(3H)-one + H2O <=> 5-Amino-6-(5'-phosphoribosylamino)uracil + Ammonia (R03459, EC 3.5.4.26). Catalysed by diaminohydroxyphosphoribosylaminopyrimidine deaminase / 5-amino-6-(5-phosphoribosylamino)uracil reductase: CTRC3_03900.
(3) 5-Amino-6-(5'-phosphoribosylamino)uracil <=> 5-Amino-6-(5'-phospho-D-ribitylamino)uracil. 5-Amino-6-(5'-phospho-D-ribitylamino)uracil + NADP+ <=> 5-Amino-6-(5'-phosphoribosylamino)uracil + NADPH + H+ (R03458, EC 1.1.1.193). Catalysed by diaminohydroxyphosphoribosylaminopyrimidine deaminase / 5-amino-6-(5-phosphoribosylamino)uracil reductase: CTRC3_03900.
